AGORA2 Salmonella enterica subsp enterica serovar Enteritidis str CDC 2010K 0895: Beta-alanine metabolism
Organism: Salmonella enterica subsp enterica serovar Enteritidis str CDC 2010K 0895
4 reactions and 3 genes.

- 4-Aminobutanal + H2O + NAD+ -> 4-Aminobutanoate + 2 H+ + NADH in the cytosol. Aminobutyraldehyde Dehydrogenase (EC 1.2.1.-, 1.2.1.19, 1.2.1.3), encoded by SEEE0895_RS36130 or SEEE0895_RS44120.
- 4-Aminobutanal + H2O + NADP+ <-> 4-Aminobutanoate + 2 H+ + NADPH in the cytosol. 4-Aminobutyraldehyde:nad[c]+ oxidoreductase (EC 1.2.1.3), encoded by SEEE0895_RS36130.
- L-aspartate + H+ -> beta-alanine + CO2 in the cytosol. Aspartate 1-Decarboxylase (EC 4.1.1.11, 4.1.1.15), encoded by 885384.3.497.peg.
- beta-Aminopropion aldehyde + H2O + NAD+ -> beta-alanine + 2 H+ + NADH in the cytosol. Beta-Aminopropion Aldehyde:NAD+ Oxidoreductase, encoded by SEEE0895_RS36130.

Genes: SEEE0895_RS36130, SEEE0895_RS44120, 885384.3.497.peg